# Tyrosine metabolism - Brevundimonas sp. SGAir0440
KEGG pathway brev00350
Organism: Brevundimonas sp. SGAir0440 (Prokaryotes > Bacteria > Alphaproteobacteria > Brevundimonas)
The steps and any description are KEGG's general ones. This genome's genes are matched to them by orthology.
Class: Metabolism > Amino acid metabolism

Tyrosine degradation, tyrosine => homogentisate (module M00044, partly present):
1. L-Tyrosine <=> 3-(4-Hydroxyphenyl)pyruvate. L-Tyrosine + 2-Oxoglutarate <=> 3-(4-Hydroxyphenyl)pyruvate + L-Glutamate (R00734, EC 2.6.1.1, 2.6.1.9). Catalysed by aspartate aminotransferase: E7T10_10385; histidinol-phosphate aminotransferase: E7T10_03845.
2. 3-(4-Hydroxyphenyl)pyruvate => Homogentisate. 3-(4-Hydroxyphenyl)pyruvate + Oxygen <=> Homogentisate + CO2 (R02521, EC 1.13.11.27). Catalysed by 4-hydroxyphenylpyruvate dioxygenase: hppD (E7T10_04110).
3. Homogentisate => 4-Maleylacetoacetate. Homogentisate + Oxygen <=> 4-Maleylacetoacetate (R02519, EC 1.13.11.5). Catalysed by homogentisate 1,2-dioxygenase: E7T10_05005.
4. 4-Maleylacetoacetate <=> 4-Fumarylacetoacetate (R03181, EC 5.2.1.2). Catalysed by maleylacetoacetate isomerase: maiA (E7T10_03580).
5. 4-Fumarylacetoacetate => Acetoacetate + Fumarate. Acetoacetate + Fumarate <=> 4-Fumarylacetoacetate + H2O (R01364, EC 3.7.1.2). Catalysed by fumarylacetoacetate (FAA) hydrolase: E7T10_04085.

Further reactions:
* Tyramine => 4-Hydroxyphenylacetaldehyde. Tyramine + H2O + Oxygen <=> 4-Hydroxyphenylacetaldehyde + Ammonia + Hydrogen peroxide (R02382, EC 1.4.3.4). Catalysed by monoamine oxidase: E7T10_00340.
* 3-Fumarylpyruvate => Pyruvate + Fumarate. 3-Fumarylpyruvate + H2O <=> Fumarate + Pyruvate (R01085, EC 3.7.1.20). Catalysed by fumarylpyruvate hydrolase: E7T10_03585.
* Succinate semialdehyde => Succinate. Succinate semialdehyde + NAD+ + H2O <=> Succinate + NADH + H+ (R00713, EC 1.2.1.16). Catalysed by succinate-semialdehyde dehydrogenase / glutarate-semialdehyde dehydrogenase: E7T10_00575, E7T10_02570.
* Succinate semialdehyde => Succinate. Succinate semialdehyde + NADP+ + H2O <=> Succinate + NADPH + H+ (R00714, EC 1.2.1.16, 1.2.1.79). Catalysed by succinate-semialdehyde dehydrogenase / glutarate-semialdehyde dehydrogenase: E7T10_00575, E7T10_02570.
* Dopamine => 3,4-Dihydroxyphenylacetaldehyde. Dopamine + H2O + Oxygen <=> 3,4-Dihydroxyphenylacetaldehyde + Ammonia + Hydrogen peroxide (R04300, EC 1.4.3.4). Catalysed by monoamine oxidase: E7T10_00340.
* 3-Methoxytyramine => 3-Methoxy-4-hydroxyphenylacetaldehyde. 3-Methoxytyramine + H2O + Oxygen <=> 3-Methoxy-4-hydroxyphenylacetaldehyde + Hydrogen peroxide + Ammonia (R04890, EC 1.4.3.4). Catalysed by monoamine oxidase: E7T10_00340.
* L-Noradrenaline => 3,4-Dihydroxymandelaldehyde. L-Noradrenaline + H2O + Oxygen <=> 3,4-Dihydroxymandelaldehyde + Ammonia + Hydrogen peroxide (R02532, EC 1.4.3.4). Catalysed by monoamine oxidase: E7T10_00340.
* L-Normetanephrine => 3-Methoxy-4-hydroxyphenylglycolaldehyde. L-Normetanephrine + H2O + Oxygen <=> 3-Methoxy-4-hydroxyphenylglycolaldehyde + Ammonia + Hydrogen peroxide (R04893, EC 1.4.3.4). Catalysed by monoamine oxidase: E7T10_00340.
* L-Adrenaline => 3,4-Dihydroxymandelaldehyde. L-Adrenaline + H2O + Oxygen <=> 3,4-Dihydroxymandelaldehyde + Methylamine + Hydrogen peroxide (R02919, EC 1.4.3.4). Catalysed by monoamine oxidase: E7T10_00340.
* L-Metanephrine => 3-Methoxy-4-hydroxyphenylglycolaldehyde. L-Metanephrine + H2O + Oxygen <=> 3-Methoxy-4-hydroxyphenylglycolaldehyde + Hydrogen peroxide + Methylamine (R04894, EC 1.4.3.4). Catalysed by monoamine oxidase: E7T10_00340.
* 3,4-Dihydroxyphenylethyleneglycol <=> 3,4-Dihydroxymandelaldehyde. 3,4-Dihydroxyphenylethyleneglycol + NAD+ <=> 3,4-Dihydroxymandelaldehyde + NADH + H+ (R04880, EC 1.1.1.1). Catalysed by S-(hydroxymethyl)glutathione dehydrogenase / alcohol dehydrogenase: E7T10_14245.
